One subsystem of 1238993.3 (emmamglass/PATHGENN), a genome-scale metabolic model of Mycoplasmoides pneumoniae M129-B7: 3 reactions and 2 genes.
The model file names no subsystems; reactions are grouped by the subsystem or pathway that their identifiers have in BiGG, VMH, KEGG or MetaCyc, so a group may be only a fragment of its pathway.
Gene identifiers with a prefix, such as dex:HWD60_13890, appear to be sequence matches in KEGG and can belong to other species.

1. Probable Enoyl-Coa Hydratase/Isomerase, EC 4.2.1.-, 4.2.1.17, 4.2.1.55
   Crotonyl-CoA + H2O <=> (S)-3-Hydroxybutyryl-CoA  (cytosol)
   Genes: dex:HWD60_13890

2. primary_alcohol:NAD+ oxidoreductase, EC 1.1.1.1, 1.1.1.71
   1-Alcohol + NAD <=> RCHO + NADH + H+  (cytosol)
   Genes: phb:HYN04_09505

3. Palmitoyl-CoA:oxygen 2-oxidoreductase, EC 1.3.3.6, 1.3.8.9, 1.3.99.-
   FAD + Palmitoyl-CoA => FADH2 + (2E)-Hexadecenoyl-CoA  (cytosol)

Subsystem: Fatty Acid Degradation